4-nitrophenol degradation II in an organism or community that the file does not name
Subsystem of Andres (Talon-Jost/SynCom), a genome-scale metabolic model of an organism or community that the file does not name. It holds 4 reactions and 21 genes.

- H+ + NADH + Maleylacetate => NAD + 3-Oxoadipate in the cytosol. 3-oxoadipate:NAD+ oxidoreductase (EC 1.3.1.32), encoded by gnl_DSMZ_unitig_0_quiver_consensus_1266793_1265372 or gnl_DSMZ_unitig_0_quiver_consensus_1271623_1270190 or gnl_DSMZ_unitig_0_quiver_consensus_2336076_2337554 or gnl_DSMZ_unitig_0_quiver_consensus_240754_242169 or gnl_DSMZ_unitig_0_quiver_consensus_2675802_2677316 or gnl_DSMZ_unitig_0_quiver_consensus_3129301_3130752 or gnl_DSMZ_unitig_0_quiver_consensus_3474543_3475964 or gnl_DSMZ_unitig_0_quiver_consensus_3929091_3930542 or gnl_DSMZ_unitig_0_quiver_consensus_398718_397255 or gnl_DSMZ_unitig_0_quiver_consensus_4062040_4060589 or gnl_DSMZ_unitig_0_quiver_consensus_4098407_4096932 or gnl_DSMZ_unitig_0_quiver_consensus_4192404_4190944 or gnl_DSMZ_unitig_0_quiver_consensus_4339104_4340543 or gnl_DSMZ_unitig_0_quiver_consensus_4456542_4457891 or gnl_DSMZ_unitig_0_quiver_consensus_5575893_5574460 or gnl_DSMZ_unitig_0_quiver_consensus_5932829_5931387 or gnl_DSMZ_unitig_0_quiver_consensus_6231957_6233459 or gnl_DSMZ_unitig_0_quiver_consensus_6529508_6530965 or gnl_DSMZ_unitig_0_quiver_consensus_6859512_6858040 or gnl_DSMZ_unitig_0_quiver_consensus_839533_840981.
- H+ + NADPH + Maleylacetate => NADP + 3-Oxoadipate in the cytosol. 3-oxoadipate:NADP+ oxidoreductase (EC 1.3.1.32), encoded by gnl_DSMZ_unitig_0_quiver_consensus_1266793_1265372 or gnl_DSMZ_unitig_0_quiver_consensus_1271623_1270190 or gnl_DSMZ_unitig_0_quiver_consensus_2336076_2337554 or gnl_DSMZ_unitig_0_quiver_consensus_240754_242169 or gnl_DSMZ_unitig_0_quiver_consensus_2675802_2677316 or gnl_DSMZ_unitig_0_quiver_consensus_3129301_3130752 or gnl_DSMZ_unitig_0_quiver_consensus_3474543_3475964 or gnl_DSMZ_unitig_0_quiver_consensus_3929091_3930542 or gnl_DSMZ_unitig_0_quiver_consensus_398718_397255 or gnl_DSMZ_unitig_0_quiver_consensus_4062040_4060589 or gnl_DSMZ_unitig_0_quiver_consensus_4098407_4096932 or gnl_DSMZ_unitig_0_quiver_consensus_4192404_4190944 or gnl_DSMZ_unitig_0_quiver_consensus_4339104_4340543 or gnl_DSMZ_unitig_0_quiver_consensus_4456542_4457891 or gnl_DSMZ_unitig_0_quiver_consensus_5575893_5574460 or gnl_DSMZ_unitig_0_quiver_consensus_5932829_5931387 or gnl_DSMZ_unitig_0_quiver_consensus_6231957_6233459 or gnl_DSMZ_unitig_0_quiver_consensus_6529508_6530965 or gnl_DSMZ_unitig_0_quiver_consensus_6859512_6858040 or gnl_DSMZ_unitig_0_quiver_consensus_839533_840981.
- O2 + NADH + PNP => H2O + NAD + 4-Nitrocatechol in the cytosol. 4-nitrophenol,NADH:oxygen oxidoreductase (2-hydroxylating) (EC 1.14.13.29), encoded by gnl_DSMZ_unitig_0_quiver_consensus_3911300_3912853.
- H+ + NADH + 5-Methylmaleylacetate => NAD + 2-Methyl-3-oxoadipate in the cytosol. maleylacetate reductase (EC 1.3.1.32), encoded by gnl_DSMZ_unitig_0_quiver_consensus_1266793_1265372 or gnl_DSMZ_unitig_0_quiver_consensus_1271623_1270190 or gnl_DSMZ_unitig_0_quiver_consensus_2336076_2337554 or gnl_DSMZ_unitig_0_quiver_consensus_240754_242169 or gnl_DSMZ_unitig_0_quiver_consensus_2675802_2677316 or gnl_DSMZ_unitig_0_quiver_consensus_3129301_3130752 or gnl_DSMZ_unitig_0_quiver_consensus_3474543_3475964 or gnl_DSMZ_unitig_0_quiver_consensus_3929091_3930542 or gnl_DSMZ_unitig_0_quiver_consensus_398718_397255 or gnl_DSMZ_unitig_0_quiver_consensus_4062040_4060589 or gnl_DSMZ_unitig_0_quiver_consensus_4098407_4096932 or gnl_DSMZ_unitig_0_quiver_consensus_4192404_4190944 or gnl_DSMZ_unitig_0_quiver_consensus_4339104_4340543 or gnl_DSMZ_unitig_0_quiver_consensus_4456542_4457891 or gnl_DSMZ_unitig_0_quiver_consensus_5575893_5574460 or gnl_DSMZ_unitig_0_quiver_consensus_5932829_5931387 or gnl_DSMZ_unitig_0_quiver_consensus_6231957_6233459 or gnl_DSMZ_unitig_0_quiver_consensus_6529508_6530965 or gnl_DSMZ_unitig_0_quiver_consensus_6859512_6858040 or gnl_DSMZ_unitig_0_quiver_consensus_839533_840981.